Cardiolipin Biosynthesis CL(15:1(11Z)/15:1(11Z)/20:0/22:1(11Z)) (SMP0011046, PW011904)

Organism: Saccharomyces cerevisiae
Category: Metabolite Pathway / Metabolic

Description
The biosynthesis of cardiolipin (CL) begins in the endoplasmic reticulum. Glycerone phosphate interacts with an NADPH resulting in the release of NADP and glycerol 3-phosphate. Glycerol 3-phosphate reacts with glycerol-3-phosphate O-acyltransferase resulting in the release of 1-acyl-sn-glycerol 3-phosphate (lysophosphatidic acid or LysoPA). The resulting compound reacts with an acyl-CoA via lysophosphatidate acyltransferase, resulting in the release of a phosphatidic acid (PA or 1,2-diacyl-sn-glycerol 3-phosphate). Phosphatidic acid is transported to the mitochondrial outer membrane. Once in, it gets transported into the mitochondrial inner membrane. The phosphatidic acid reacts with cytidine triphosphate through a phosphatidate cytidyltransferase resulting in the release of a CDP-diacylglycerol (CDP-DG). The resulting compound reacts with a glycerol 3-phosphate through a CDP-diacylglycerol-glycerol-3-phosphate 3-phosphatidyltransferase resulting in the release of cytidine monophosphate and phosphatidylglycerophosphate (PGP). PGP reacts with phosphatidylglycerophosphatase GEP4 resulting in the release of phosphatidylglycerol (PG). PG reacts with a CDP-DG through a cardiolipin synthase resulting in the release of CL and cytidine monophosphate. Cardiolipin remodelling begins with the removal of an acyl chain to form 1-monolysocardiolipin (1-MLCL) via the lipase Cld1p. This is followed by the enzyme Taz1p transferring an acyl chain from a phospholipid (e.g. phosphatidylcholine) to reform cardiolipin.

Steps
1. Hydrogen Ion + Glycerone phosphate + NADPH => NADP + Glycerol 3-phosphate
2. (2E)-Hexadecenoyl-CoA + Glycerol 3-phosphate => Coenzyme A + 1-palmitoylglycerol 3-phosphate; catalyst: Glycerol-3-phosphate O-acyltransferase (GPT2, SCT1)
3. Palmityl-CoA + 1-palmitoylglycerol 3-phosphate => Coenzyme A + PA(15:1(11Z)/15:1(11Z)); catalyst: oleoyl-CoA: lysophosphatidate acyltransferase (LOA1, ALE1, TGL4, SLC1, TGL5)
4. Transport: PA(15:1(11Z)/15:1(11Z)) [Mitochondrial Outer Membrane] => PA(15:1(11Z)/15:1(11Z)) [Inner Membrane]; transporter: Ups1/Mdm35p heterodimer (UPS1, MDM35)
5. Transport: PA(15:1(11Z)/15:1(11Z)) [Endoplasmic Reticulum] => PA(15:1(11Z)/15:1(11Z)) [Mitochondrial Outer Membrane]; transporter: ERMES COMPLEX (MMM1, MDM12, MDM10, MDM34)
6. Cytidine triphosphate + PA(15:1(11Z)/15:1(11Z)) + Hydrogen Ion => CDP-DG(15:1(11Z)/15:1(11Z)) + Pyrophosphate; catalyst: Phosphatidate cytidylyltransferase (CDS1, TAM41); EC 2.7.7.41
7. CDP-DG(15:1(11Z)/15:1(11Z)) + Glycerol 3-phosphate => Cytidine monophosphate + Hydrogen Ion + PGP(15:1(11Z)/15:1(11Z)); catalyst: CDP-diacylglycerol--glycerol-3-phosphate 3-phosphatidyltransferase (PGS1); EC 2.7.8.5
8. Water + PGP(15:1(11Z)/15:1(11Z)) => PG(15:1(11Z)/15:1(11Z)) + Phosphate; catalyst: Phosphatidylglycerophosphatase GEP4, mitochondrial (GEP4); EC 3.1.3.27
9. PG(15:1(11Z)/15:1(11Z)) + CDP-DG(16:0/16:0) => Cytidine monophosphate + CL(15:1(11Z)/15:1(11Z)/20:0/22:1(11Z)) + Hydrogen Ion; catalyst: Cardiolipin synthase (CMP-forming) (CRD1); EC 2.7.8.41
10. CL(15:1(11Z)/15:1(11Z)/20:0/22:1(11Z)) => CL(15:1(11Z)/15:1(11Z)/20:0/22:1(11Z)) (the change is not specified)
11. CL(15:1(11Z)/15:1(11Z)/20:0/22:1(11Z)) => 1-MLCL(0:0/16:0/16:0/16:0); catalyst: lipase Cldp1 (CENPK1137D_3078)
12. 1-MLCL(0:0/16:0/16:0/16:0) => 2-MLCL(16:0/16:0/16:0/0:0)
13. 2-MLCL(16:0/16:0/16:0/0:0) => 2-MLCL(16:0/16:0/16:0/0:0) (the change is not specified)
14. 2-MLCL(16:0/16:0/16:0/0:0) => CL(15:1(11Z)/15:1(11Z)/20:0/22:1(11Z)); catalyst: transacylase Taz1p (CENPK1137D_1833)

Proteins
Glycerol-3-phosphate O-acyltransferase 2 (GPT2, P36148); Glycerol-3-phosphate O-acyltransferase 1 (SCT1, P32784); acyl-CoA:lyso-phospholipid acyltransferase (ALE1, Q08548); Probable 1-acyl-sn-glycerol-3-phosphate acyltransferase (SLC1, P33333); Lipase 4 (TGL4, P36165); Lysophosphatidic acid:oleoyl-CoA acyltransferase 1 (LOA1, Q06508); Lipase 5 (TGL5, Q12043); CDP-diacylglycerol--glycerol-3-phosphate 3-phosphatidyltransferase (PGS1, P25578); Phosphatidate cytidylyltransferase, mitochondrial (TAM41, P53230); Phosphatidylglycerophosphatase GEP4, mitochondrial (GEP4, P38812); Protein UPS1, mitochondrial (UPS1, Q05776); Mitochondrial distribution and morphology protein 34 (MDM34, P53083); Phosphatidate cytidylyltransferase (CDS1, P38221); Mitochondrial distribution and morphology protein 35 (MDM35, O60200); Maintenance of mitochondrial morphology protein 1 (MMM1, P41800); Mitochondrial distribution and morphology protein 10 (MDM10, P18409); Mitochondrial distribution and morphology protein 12 (MDM12, Q92328); Cardiolipin synthase (CMP-forming) (CRD1, Q07560); lipase Cldp1 (CENPK1137D_3078, N1P9W4); transacylase Taz1p (CENPK1137D_1833, N1NWI7)

Metabolites
(2E)-Hexadecenoyl-CoA; 1-MLCL(0:0/16:0/16:0/16:0); 1-palmitoylglycerol 3-phosphate; 2-MLCL(16:0/16:0/16:0/0:0); CDP-DG(15:1(11Z)/15:1(11Z)); CDP-DG(16:0/16:0); CL(15:1(11Z)/15:1(11Z)/20:0/22:1(11Z)); Coenzyme A; Cytidine monophosphate; Cytidine triphosphate; Glycerol 3-phosphate; Glycerone phosphate; Hydrogen Ion; NADP; NADPH; PA(15:1(11Z)/15:1(11Z)); PG(15:1(11Z)/15:1(11Z)); PGP(15:1(11Z)/15:1(11Z)); Palmityl-CoA; Phosphate; Pyrophosphate; Water

References
PMID 8196651, PMID 7961476, PMID 15210723, PMID 7476212, PMID 8789261, PMID 9169874, PMID 11544256, PMID 8196765, PMID 24374639, PMID 7608137, PMID 1332308, PMID 8972579, PMID 8203164